A KEGG organism pathway
Organism: Vibrio cholerae O1 O395 (Prokaryotes > Bacteria > other Gammaproteobacteria > Vibrio) (part 4 of 8)
Projected from a reference pathway through KEGG orthologs, so not all of it need apply to this organism.

Reaction sequence 43
* Alternative to steps 4-5: N-Formimino-L-glutamate <=> L-Glutamate. N-Formimino-L-glutamate + H2O <=> L-Glutamate + Formamide (R02285, EC 3.5.3.8). Catalysed by formiminoglutamase: hutG (VC0395_A0824).

Reaction sequence 44
1. beta-D-Glucose 6-phosphate <=> D-Glucono-1,5-lactone 6-phosphate. Reaction R02736 (zwf), as in step 1 of reaction sequence 4.
2. D-Glucono-1,5-lactone 6-phosphate <=> 6-Phospho-D-gluconate. Reaction R02035 (pgl), as in step 2 of reaction sequence 4.
3. 6-Phospho-D-gluconate <=> 2-Dehydro-3-deoxy-6-phospho-D-gluconate. 6-Phospho-D-gluconate <=> 2-Dehydro-3-deoxy-6-phospho-D-gluconate + H2O (R02036, EC 4.2.1.12). Catalysed by phosphogluconate dehydratase: edd (VC0395_A2666).
4. 2-Dehydro-3-deoxy-6-phospho-D-gluconate <=> D-Glyceraldehyde 3-phosphate + Pyruvate (R05605, EC 4.1.2.14). Catalysed by 2-dehydro-3-deoxyphosphogluconate aldolase / (4S)-4-hydroxy-2-oxoglutarate aldolase: eda (VC0395_A2663).

Reaction sequence 45
1. Sulfate <=> Adenylyl sulfate. ATP + Sulfate <=> Diphosphate + Adenylyl sulfate (R00529, EC 2.7.7.4). Catalysed by sulfate adenylyltransferase subunit 1: cysN (VC0395_A2136); sulfate adenylyltransferase subunit 2: cysD (VC0395_A2137).
2. Adenylyl sulfate <=> 3'-Phosphoadenylyl sulfate. ATP + Adenylyl sulfate <=> ADP + 3'-Phosphoadenylyl sulfate (R00509, EC 2.7.1.25). Catalysed by adenylylsulfate kinase: cysC (VC0395_A2135).
3. 3'-Phosphoadenylyl sulfate <=> Sulfite. Thioredoxin + 3'-Phosphoadenylyl sulfate <=> Thioredoxin disulfide + Sulfite + Adenosine 3',5'-bisphosphate (R02021, EC 1.8.4.8). Catalysed by phosphoadenosine phosphosulfate reductase: cysH (VC0395_A2797).
4. Sulfite <=> Hydrogen sulfide. Hydrogen sulfide + 3 NADP+ + 3 H2O <=> Sulfite + 3 NADPH + 3 H+ (R00858, EC 1.8.1.2). Catalysed by sulfite reductase (NADPH) flavoprotein alpha-component: cysJ (VC0395_A2795); sulfite reductase (NADPH) hemoprotein beta-component: cysI (VC0395_A2796).

Reaction sequence 46
1. Glycine + Lipoylprotein <=> [Protein]-S8-aminomethyldihydrolipoyllysine + CO2 (R03425, EC 1.4.4.2). Catalysed by glycine cleavage system P protein (glycine dehydrogenase): gcvP (VC0395_0955).
2. [Protein]-S8-aminomethyldihydrolipoyllysine + Tetrahydrofolate <=> Dihydrolipoylprotein + 5,10-Methylenetetrahydrofolate + Ammonia (R04125, EC 2.1.2.10). Catalysed by glycine cleavage system T protein (aminomethyltransferase): gcvT (VC0395_0949).
3. Dihydrolipoylprotein <=> Lipoylprotein. Dihydrolipoylprotein + NAD+ <=> Lipoylprotein + NADH + H+ (R03815, EC 1.8.1.4). Catalysed by dihydrolipoyl dehydrogenase: lpdA, VC0395_A2215.
4. From the substrate of step 2: Glycine + Tetrahydrofolate <=> Ammonia + 5,10-Methylenetetrahydrofolate. Glycine + Tetrahydrofolate + NAD+ <=> 5,10-Methylenetetrahydrofolate + Ammonia + CO2 + NADH + H+ (R01221, EC 1.4.1.27). Catalysed by glycine cleavage system P protein (glycine dehydrogenase): gcvP; dihydrolipoyl dehydrogenase: lpdA, VC0395_A2215; glycine cleavage system T protein (aminomethyltransferase): gcvT; glycine cleavage system H protein: gcvH (VC0395_0953).

Reaction sequence 47
1. D-Galactose <=> alpha-D-Galactose (R10619, EC 5.1.3.3). Catalysed by aldose 1-epimerase: galM (VC0395_A1196).
2. alpha-D-Galactose <=> alpha-D-Galactose 1-phosphate. ATP + alpha-D-Galactose <=> ADP + alpha-D-Galactose 1-phosphate (R01092, EC 2.7.1.6). Catalysed by galactokinase: galK (VC0395_A1197).
3. alpha-D-Galactose 1-phosphate + UDP-glucose <=> UDP-alpha-D-galactose + D-Glucose 1-phosphate. UDP-glucose + alpha-D-Galactose 1-phosphate <=> D-Glucose 1-phosphate + UDP-alpha-D-galactose (R00955, EC 2.7.7.12). Catalysed by UDPglucose--hexose-1-phosphate uridylyltransferase: galT (VC0395_A1198).
4. UDP-alpha-D-galactose <=> UDP-glucose. UDP-glucose <=> UDP-alpha-D-galactose (R00291, EC 5.1.3.2). Catalysed by UDP-glucose 4-epimerase: galE-2 (VC0395_0714).

Reaction sequence 48
1. 3-Methyl-2-oxobutanoic acid + Acetyl-CoA <=> alpha-Isopropylmalate. alpha-Isopropylmalate + CoA <=> Acetyl-CoA + 3-Methyl-2-oxobutanoic acid + H2O (R01213, EC 2.3.3.13). Catalysed by 2-isopropylmalate synthase: leuA (VC0395_A2065).
2. alpha-Isopropylmalate => (2R,3S)-3-Isopropylmalate. alpha-Isopropylmalate <=> 2-Isopropylmaleate + H2O (R03968, EC 4.2.1.33). Catalysed by 3-isopropylmalate/(R)-2-methylmalate dehydratase large subunit: leuC (VC0395_A2067); 3-isopropylmalate/(R)-2-methylmalate dehydratase small subunit: leuD (VC0395_A2068). Then: (2R,3S)-3-Isopropylmalate <=> 2-Isopropylmaleate + H2O (R04001, EC 4.2.1.33). Catalysed by 3-isopropylmalate/(R)-2-methylmalate dehydratase large subunit: leuC; 3-isopropylmalate/(R)-2-methylmalate dehydratase small subunit: leuD.
3. (2R,3S)-3-Isopropylmalate <=> 4-Methyl-2-oxopentanoate. (2R,3S)-3-Isopropylmalate + NAD+ <=> (2S)-2-Isopropyl-3-oxosuccinate + NADH + H+ (R04426, EC 1.1.1.85). Catalysed by 3-isopropylmalate dehydrogenase: leuB (VC0395_A2066). Then: 4-Methyl-2-oxopentanoate + CO2 <=> (2S)-2-Isopropyl-3-oxosuccinate (R01652). Non-enzymatic.

Reaction sequence 49 (genes listed for only part of it)
1. Acetyl-CoA <=> Malonyl-CoA. ATP + Acetyl-CoA + HCO3- <=> ADP + Orthophosphate + Malonyl-CoA (R00742, EC 6.4.1.2). Catalysed by acetyl-CoA carboxylase, biotin carboxylase subunit: accC (VC0395_A2688); acetyl-CoA carboxylase carboxyl transferase subunit alpha: accA (VC0395_A1835); acetyl-CoA carboxylase carboxyl transferase subunit beta: accD (VC0395_A0521); acetyl-CoA carboxylase biotin carboxyl carrier protein: accB (VC0395_A2689).
2. Malonyl-CoA <=> Malonyl-[acyl-carrier protein]. Malonyl-CoA + Acyl-carrier protein <=> CoA + Malonyl-[acyl-carrier protein] (R01626, EC 2.3.1.39). Catalysed by [acyl-carrier-protein] S-malonyltransferase: fabD (VC0395_A1608).
3. From the substrate of step 1: Acetyl-CoA <=> Acetyl-[acyl-carrier protein]. Reaction R01624. No gene is listed for this step.
4. Acetyl-[acyl-carrier protein] + Malonyl-[acyl-carrier protein] <=> Acetoacetyl-[acp]. Reaction R04355 (fabB, fabF), as in step 1 of reaction sequence 1.
* Alternative to steps 3-4: Acetyl-CoA + Malonyl-[acyl-carrier protein] <=> Acetoacetyl-[acp]. Acetyl-CoA + Malonyl-[acyl-carrier protein] <=> Acetoacetyl-[acp] + CoA + CO2 (R10707, EC 2.3.1.180). Catalysed by 3-oxoacyl-[acyl-carrier-protein] synthase III: fabH-2 (VC0395_0689), fabH-1 (VC0395_A1609).

Reaction sequence 50
1. Pyruvate + Thiamin diphosphate => 2-(alpha-Hydroxyethyl)thiamine diphosphate. Pyruvate + Thiamin diphosphate <=> 2-(alpha-Hydroxyethyl)thiamine diphosphate + CO2 (R00014, EC 1.2.4.1, 2.2.1.6). Catalysed by pyruvate dehydrogenase E1 component: aceE (VC0395_A1990); acetolactate synthase I/II/III large subunit: alsS, ilvI, ilvG; acetolactate synthase I/III small subunit: ilvH; acetolactate synthase II small subunit: ilvM.
2. 2-(alpha-Hydroxyethyl)thiamine diphosphate + Enzyme N6-(lipoyl)lysine <=> [Dihydrolipoyllysine-residue acetyltransferase] S-acetyldihydrolipoyllysine + Thiamin diphosphate (R03270, EC 1.2.4.1). Catalysed by pyruvate dehydrogenase E1 component: aceE.
3. [Dihydrolipoyllysine-residue acetyltransferase] S-acetyldihydrolipoyllysine => Acetyl-CoA + Enzyme N6-(dihydrolipoyl)lysine. Acetyl-CoA + Enzyme N6-(dihydrolipoyl)lysine <=> CoA + [Dihydrolipoyllysine-residue acetyltransferase] S-acetyldihydrolipoyllysine (R02569, EC 2.3.1.12). Catalysed by pyruvate dehydrogenase E2 component (dihydrolipoyllysine-residue acetyltransferase): aceF (VC0395_A1989).
* Alternative to steps 1-3: Pyruvate <=> Acetyl-CoA. Pyruvate + CoA + NAD+ <=> Acetyl-CoA + CO2 + NADH + H+ (R00209, EC 1.2.1.104). Catalysed by pyruvate dehydrogenase E1 component: aceE; dihydrolipoyl dehydrogenase: lpdA, VC0395_A2215; pyruvate dehydrogenase E2 component (dihydrolipoyllysine-residue acetyltransferase): aceF. Alternatively: 2 Reduced ferredoxin + Acetyl-CoA + CO2 + 2 H+ <=> 2 Oxidized ferredoxin + Pyruvate + CoA (R01196, EC 1.2.7.1). Catalysed by pyruvate-ferredoxin/flavodoxin oxidoreductase: ydbK (VC0395_0463). Alternatively: Pyruvate + CoA + Oxidized flavodoxin <=> Acetyl-CoA + CO2 + Reduced flavodoxin (R10866, EC 1.2.8.1). Catalysed by pyruvate-ferredoxin/flavodoxin oxidoreductase: ydbK.
4. Enzyme N6-(dihydrolipoyl)lysine <=> Enzyme N6-(lipoyl)lysine. Reaction R07618 (lpdA, VC0395_A2215), as in step 6 of reaction sequence 5.

Reaction sequence 51 (genes listed for only part of it)
1. D-Glucose 1-phosphate <=> UDP-glucose. UTP + D-Glucose 1-phosphate <=> Diphosphate + UDP-glucose (R00289, EC 2.7.7.9). Catalysed by UTP--glucose-1-phosphate uridylyltransferase: galU (VC0395_A2813).
2. UDP-glucose <=> Amylose. Reaction R00292. No gene is listed for this step.
3. From the substrate of step 1: D-Glucose 1-phosphate <=> ADP-glucose. ATP + D-Glucose 1-phosphate <=> Diphosphate + ADP-glucose (R00948, EC 2.7.7.27). Catalysed by glucose-1-phosphate adenylyltransferase: glgC-2 (VC0395_0637), glgC-1 (VC0395_A1330).
4. ADP-glucose <=> Amylose. ADP-glucose + Amylose <=> ADP + Amylose (R02421, EC 2.4.1.21). Catalysed by starch synthase: glgA (VC0395_A1329).
5. Amylose <=> Starch (R02110, EC 2.4.1.18). Catalysed by 1,4-alpha-glucan branching enzyme: glgB (VC0395_0117).

Reaction sequence 52
1. Octanoyl-[acp] <=> [Lipoyl-carrier protein E2]-N6-octanoyl-L-lysine. Octanoyl-[acp] + Lipoyl-carrier protein E2 <=> [Lipoyl-carrier protein E2]-N6-octanoyl-L-lysine + Acyl-carrier protein (R12427, EC 2.3.1.181). Catalysed by lipoyl(octanoyl) transferase: lipB (VC0395_A0468).
2. [Lipoyl-carrier protein E2]-N6-octanoyl-L-lysine <=> Enzyme N6-(dihydrolipoyl)lysine. [Lipoyl-carrier protein E2]-N6-octanoyl-L-lysine + [Fe-S] cluster scaffold protein carrying a [4Fe-4S]2+ cluster + 2 S-Adenosyl-L-methionine + 2 Reduced [2Fe-2S] ferredoxin + 8 H+ <=> Enzyme N6-(dihydrolipoyl)lysine + [Fe-S] cluster scaffold protein + 2 Hydrogen sulfide + 4 Fe2+ + 2 L-Methionine + 2 5'-Deoxyadenosine + 2 Oxidized [2Fe-2S] ferredoxin (R12423, EC 2.8.1.8). Catalysed by lipoyl synthase: lipA (VC0395_A0467).
3. From the substrate of step 1: Octanoyl-[acp] <=> [Glycine cleavage system H]-N6-octanoyl-L-lysine. Octanoyl-[acp] + Glycine cleavage system H <=> [Glycine cleavage system H]-N6-octanoyl-L-lysine + Acyl-carrier protein (R12428, EC 2.3.1.181). Catalysed by lipoyl(octanoyl) transferase: lipB.
4. [Glycine cleavage system H]-N6-octanoyl-L-lysine <=> Dihydrolipoylprotein. [Glycine cleavage system H]-N6-octanoyl-L-lysine + [Fe-S] cluster scaffold protein carrying a [4Fe-4S]2+ cluster + 2 S-Adenosyl-L-methionine + 2 Reduced [2Fe-2S] ferredoxin + 8 H+ <=> Dihydrolipoylprotein + [Fe-S] cluster scaffold protein + 2 Hydrogen sulfide + 4 Fe2+ + 2 L-Methionine + 2 5'-Deoxyadenosine + 2 Oxidized [2Fe-2S] ferredoxin (R12424, EC 2.8.1.8). Catalysed by lipoyl synthase: lipA.

Reaction sequence 53
1. 3-Phospho-D-glycerate <=> 3-Phosphonooxypyruvate. 3-Phospho-D-glycerate + NAD+ <=> 3-Phosphonooxypyruvate + NADH + H+ (R01513, EC 1.1.1.95). Catalysed by D-3-phosphoglycerate dehydrogenase / 2-oxoglutarate reductase: VC0395_0573, serA (VC0395_A2057).
2. 3-Phosphonooxypyruvate <=> O-Phospho-L-serine. O-Phospho-L-serine + 2-Oxoglutarate <=> 3-Phosphonooxypyruvate + L-Glutamate (R04173, EC 2.6.1.52). Catalysed by phosphoserine aminotransferase: serC.
3. O-Phospho-L-serine <=> L-Serine. O-Phospho-L-serine + H2O <=> L-Serine + Orthophosphate (R00582, EC 3.1.3.3). Catalysed by phosphoserine phosphatase: serB (VC0395_A1924).

Reaction sequence 54
1. Chorismate <=> Prephenate (R01715, EC 5.4.99.5). Catalysed by chorismate mutase / prephenate dehydratase: pheA (VC0395_A0235); chorismate mutase / prephenate dehydrogenase: tyrA (VC0395_A0227).
2. Prephenate <=> Phenylpyruvate. Prephenate <=> Phenylpyruvate + H2O + CO2 (R01373, EC 4.2.1.51). Catalysed by chorismate mutase / prephenate dehydratase: pheA.
3. Phenylpyruvate <=> L-Phenylalanine. L-Phenylalanine + 2-Oxoglutarate <=> Phenylpyruvate + L-Glutamate (R00694, EC 2.6.1.1, 2.6.1.57, 2.6.1.9). Catalysed by aspartate aminotransferase: VC0395_0447; histidinol-phosphate aminotransferase: hisC; aromatic-amino-acid transaminase: aspC.

Reaction sequence 55
1. L-Glutamate <=> L-Glutamyl 5-phosphate. ATP + L-Glutamate <=> ADP + L-Glutamyl 5-phosphate (R00239, EC 2.7.2.11). Catalysed by glutamate 5-kinase: proB (VC0395_A1864).
2. L-Glutamyl 5-phosphate <=> L-Glutamate 5-semialdehyde. L-Glutamate 5-semialdehyde + Orthophosphate + NADP+ <=> L-Glutamyl 5-phosphate + NADPH + H+ (R03313, EC 1.2.1.41). Catalysed by glutamate-5-semialdehyde dehydrogenase: proA (VC0395_A1863).
3. L-Glutamate 5-semialdehyde <=> (S)-1-Pyrroline-5-carboxylate. L-Glutamate 5-semialdehyde <=> (S)-1-Pyrroline-5-carboxylate + H2O (R03314). Non-enzymatic.
4. (S)-1-Pyrroline-5-carboxylate <=> L-Proline. L-Proline + NADP+ <=> (S)-1-Pyrroline-5-carboxylate + NADPH + H+ (R01251, EC 1.5.1.2). Catalysed by pyrroline-5-carboxylate reductase: proC (VC0395_A0012).

Reaction sequence 56
1. Phosphatidate <=> CDP-diacylglycerol. CTP + Phosphatidate <=> Diphosphate + CDP-diacylglycerol (R01799, EC 2.7.7.41). Catalysed by phosphatidate cytidylyltransferase: VC0395_A1525, cdsA (VC0395_A1846).
2. CDP-diacylglycerol <=> Phosphatidylserine. CDP-diacylglycerol + L-Serine <=> CMP + Phosphatidylserine (R01800, EC 2.7.8.8). Catalysed by CDP-diacylglycerol---serine O-phosphatidyltransferase: pssA (VC0395_A2714).
3. Phosphatidylserine <=> Phosphatidylethanolamine. Phosphatidylserine <=> Phosphatidylethanolamine + CO2 (R02055, EC 4.1.1.65). Catalysed by phosphatidylserine decarboxylase: psd (VC0395_A2741).

Reaction sequence 57
1. Carbamoyl phosphate + L-Ornithine <=> L-Citrulline. Carbamoyl phosphate + L-Ornithine <=> Orthophosphate + L-Citrulline (R01398, EC 2.1.3.3). Catalysed by ornithine carbamoyltransferase: argF (VC0395_A2091).
2. L-Citrulline + L-Aspartate <=> N-(L-Arginino)succinate. ATP + L-Citrulline + L-Aspartate <=> AMP + Diphosphate + N-(L-Arginino)succinate (R01954, EC 6.3.4.5). Catalysed by argininosuccinate synthase: argG (VC0395_A2218).
3. N-(L-Arginino)succinate <=> L-Arginine + Fumarate. N-(L-Arginino)succinate <=> Fumarate + L-Arginine (R01086, EC 4.3.2.1). Catalysed by argininosuccinate lyase: argH (VC0395_A2217).

Reaction sequence 58
1. UDP-N-acetyl-alpha-D-glucosamine <=> UDP-2-acetamido-4-dehydro-2,6-dideoxyglucose. UDP-N-acetyl-alpha-D-glucosamine <=> UDP-2-acetamido-4-dehydro-2,6-dideoxyglucose + H2O (R10266, EC 4.2.1.135). Catalysed by UDP-N-acetylglucosamine 4,6-dehydratase: rfbU (VC0395_A2638).
2. UDP-2-acetamido-4-dehydro-2,6-dideoxyglucose <=> UDP-2-acetamido-2,6-dideoxy-alpha-D-glucose. UDP-2-acetamido-4-dehydro-2,6-dideoxyglucose + NADPH + H+ <=> UDP-2-acetamido-2,6-dideoxy-alpha-D-glucose + NADP+ (R12556, EC 1.1.1.426). Catalysed by UDP-N-acetyl-alpha-D-quinovosamine dehydrogenase: galE-1 (VC0395_A2639). Alternatively: UDP-2-acetamido-4-dehydro-2,6-dideoxyglucose + NADH + H+ <=> UDP-2-acetamido-2,6-dideoxy-alpha-D-glucose + NAD+ (R12760, EC 1.1.1.426). Catalysed by UDP-N-acetyl-alpha-D-quinovosamine dehydrogenase: galE-1.

Reaction sequence 59
1. L-Serine <=> O-Acetyl-L-serine. L-Serine + Acetyl-CoA <=> O-Acetyl-L-serine + CoA (R00586, EC 2.3.1.30). Catalysed by serine O-acetyltransferase: VC0395_A0443, VC0395_A0448, cysE (VC0395_A2225).
2. O-Acetyl-L-serine + Hydrogen sulfide <=> L-Cysteine. O-Acetyl-L-serine + Hydrogen sulfide <=> L-Cysteine + Acetate (R00897, EC 2.5.1.47). Catalysed by cysteine synthase: cysK (VC0395_A0489), VC0395_A0579.

Reaction sequence 60
1. L-Glutamate <=> gamma-L-Glutamyl-L-cysteine. ATP + L-Glutamate + L-Cysteine <=> ADP + Orthophosphate + gamma-L-Glutamyl-L-cysteine (R00894, EC 6.3.2.2). Catalysed by glutamate---cysteine ligase: gshA (VC0395_A0090).
2. gamma-L-Glutamyl-L-cysteine <=> Glutathione. ATP + gamma-L-Glutamyl-L-cysteine + Glycine <=> ADP + Orthophosphate + Glutathione (R00497, EC 6.3.2.3). Catalysed by glutathione synthase: gshB (VC0395_A0020).

Reaction sequence 61
1. Acetyl-CoA <=> Acetyl phosphate. Acetyl-CoA + Orthophosphate <=> CoA + Acetyl phosphate (R00230, EC 2.3.1.8). Catalysed by phosphate acetyltransferase: pta (VC0395_A0615).
2. Acetyl phosphate <=> Acetate. ATP + Acetate <=> ADP + Acetyl phosphate (R00315, EC 2.7.2.1). Catalysed by acetate kinase: ackA-2 (VC0395_0994), ackA-1 (VC0395_A0616).

Reaction sequence 62
1. Starch <=> D-Glucose 1-phosphate. Starch + Orthophosphate <=> Amylose + D-Glucose 1-phosphate (R02111, EC 2.4.1.1). Catalysed by glycogen phosphorylase: malP (VC0395_0119); 4-alpha-glucanotransferase: malQ (VC0395_0118); pullulanase: VC0395_A2273.
2. D-Glucose 1-phosphate <=> D-Glucose 6-phosphate (R08639, EC 5.4.2.2). Catalysed by phosphoglucomutase: pgm (VC0395_A1681).

Reaction sequence 63
1. L-Proline <=> (S)-1-Pyrroline-5-carboxylate. L-Proline + Quinone <=> (S)-1-Pyrroline-5-carboxylate + Hydroquinone (R01253, EC 1.5.5.2). Catalysed by RHH-type transcriptional regulator, proline utilization regulon repressor / proline dehydrogenase / delta 1-pyrroline-5-carboxylate dehydrogenase: putA (VC0395_0169).
2. (S)-1-Pyrroline-5-carboxylate <=> L-Glutamate 5-semialdehyde. L-Glutamate 5-semialdehyde <=> (S)-1-Pyrroline-5-carboxylate + H2O (R03314). Non-enzymatic.
3. L-Glutamate 5-semialdehyde <=> L-Glutamate. L-Glutamate 5-semialdehyde + NADP+ + H2O <=> L-Glutamate + NADPH + H+ (R13148, EC 1.2.1.88). Catalysed by RHH-type transcriptional regulator, proline utilization regulon repressor / proline dehydrogenase / delta 1-pyrroline-5-carboxylate dehydrogenase: putA.

Reaction sequence 64
1. UDP-N-acetyl-alpha-D-glucosamine <=> UDP-N-acetyl-D-mannosamine (R00420, EC 5.1.3.14). Catalysed by UDP-N-acetylglucosamine 2-epimerase (non-hydrolysing): wecB (VC0395_A0441).
2. UDP-N-acetyl-D-mannosamine <=> UDP-N-acetyl-D-mannosaminouronate. UDP-N-acetyl-D-mannosamine + 2 NAD+ + H2O <=> UDP-N-acetyl-D-mannosaminouronate + 2 NADH + 2 H+ (R03317, EC 1.1.1.336). Catalysed by UDP-N-acetyl-D-mannosaminuronic acid dehydrogenase: epsD (VC0395_A0442).

Reaction sequence 65 (genes listed for only part of it)
1. CO2 + D-Ribulose 1,5-bisphosphate <=> 3-Phospho-D-glycerate. Reaction R00024. No gene is listed for this step.
2. 3-Phospho-D-glycerate <=> 3-Phospho-D-glyceroyl phosphate. Reaction R01512 (pgk), as in step 4 of reaction sequence 17.
3. 3-Phospho-D-glyceroyl phosphate <=> D-Glyceraldehyde 3-phosphate. Reaction R01061 (gapA-2, gap, gapA-1), as in step 5 of reaction sequence 17.
4. D-Glyceraldehyde 3-phosphate <=> Glycerone phosphate. Reaction R01015 (tpiA), as in step 6 of reaction sequence 17.
5. D-Glyceraldehyde 3-phosphate + Glycerone phosphate <=> D-Fructose 1,6-bisphosphate. Reaction R01068 (fbaA), as in step 7 of reaction sequence 17.
6. D-Fructose 1,6-bisphosphate <=> D-Fructose 6-phosphate. Reaction R00762 (glpX, fbp), as in step 8 of reaction sequence 17.
7. D-Fructose 6-phosphate + D-Glyceraldehyde 3-phosphate <=> D-Erythrose 4-phosphate + D-Xylulose 5-phosphate. Reaction R01067 (tktA-2, tktA-1), as in step 8 of reaction sequence 4.
8. D-Erythrose 4-phosphate + Glycerone phosphate <=> Sedoheptulose 1,7-bisphosphate. Sedoheptulose 1,7-bisphosphate <=> Glycerone phosphate + D-Erythrose 4-phosphate (R01829, EC 4.1.2.13). Catalysed by fructose-bisphosphate aldolase, class II: fbaA.
9. From the product of step 7: D-Erythrose 4-phosphate + D-Fructose 6-phosphate <=> Sedoheptulose 7-phosphate + D-Glyceraldehyde 3-phosphate. Reaction R08575 (talB), as in step 7 of reaction sequence 4.
10. From the product of step 8: Sedoheptulose 1,7-bisphosphate <=> Sedoheptulose 7-phosphate. Reaction R01845. No gene is listed for this step.
11. Sedoheptulose 7-phosphate + D-Glyceraldehyde 3-phosphate <=> D-Ribose 5-phosphate + D-Xylulose 5-phosphate. Reaction R01641 (tktA-2, tktA-1), as in step 6 of reaction sequence 4.
12. D-Ribose 5-phosphate <=> D-Ribulose 5-phosphate. Reaction R01056 (rpiA), as in step 5 of reaction sequence 4.
13. From the product of step 11: D-Xylulose 5-phosphate <=> D-Ribulose 5-phosphate. Reaction R01529 (rpe), as in step 4 of reaction sequence 4.
14. D-Ribulose 5-phosphate <=> D-Ribulose 1,5-bisphosphate. ATP + D-Ribulose 5-phosphate <=> ADP + D-Ribulose 1,5-bisphosphate (R01523, EC 2.7.1.19). Catalysed by phosphoribulokinase: prkB (VC0395_A2190).

Reaction sequence 66 (genes listed for only part of it)
1. GTP <=> Formamidopyrimidine nucleoside triphosphate. Reaction R00428 (folE), as in step 1 of reaction sequence 19.
2. Formamidopyrimidine nucleoside triphosphate <=> 2,5-Diaminopyrimidine nucleoside triphosphate. Reaction R05046 (folE), as in step 2 of reaction sequence 19.
3. 2,5-Diaminopyrimidine nucleoside triphosphate <=> 2,5-Diamino-6-(5'-triphosphoryl-3',4'-trihydroxy-2'-oxopentyl)-amino-4-oxopyrimidine. Reaction R05048 (folE), as in step 3 of reaction sequence 19.
4. 2,5-Diamino-6-(5'-triphosphoryl-3',4'-trihydroxy-2'-oxopentyl)-amino-4-oxopyrimidine <=> 7,8-Dihydroneopterin 3'-triphosphate. Reaction R04639 (folE), as in step 4 of reaction sequence 19.
5. 7,8-Dihydroneopterin 3'-triphosphate <=> Dihydroneopterin phosphate. Reaction R04638. No gene is listed for this step.
6. Dihydroneopterin phosphate <=> 7,8-Dihydroneopterin. Reaction R04621. No gene is listed for this step.
7. 7,8-Dihydroneopterin <=> 6-(Hydroxymethyl)-7,8-dihydropterin. 7,8-Dihydroneopterin <=> Glycolaldehyde + 6-(Hydroxymethyl)-7,8-dihydropterin (R03504, EC 4.1.2.25). Catalysed by 7,8-dihydroneopterin aldolase/epimerase/oxygenase: VC0395_A0052.
8. 6-(Hydroxymethyl)-7,8-dihydropterin <=> 6-Hydroxymethyl-7,8-dihydropterin diphosphate. ATP + 6-(Hydroxymethyl)-7,8-dihydropterin <=> AMP + 6-Hydroxymethyl-7,8-dihydropterin diphosphate (R03503, EC 2.7.6.3). Catalysed by 2-amino-4-hydroxy-6-hydroxymethyldihydropteridine diphosphokinase: folK-1 (VC0395_A0053), folK-2 (VC0395_A0124).
9. From the product of step 7: 6-(Hydroxymethyl)-7,8-dihydropterin <=> Dihydropteroate. 6-(Hydroxymethyl)-7,8-dihydropterin + 4-Aminobenzoate <=> Dihydropteroate + H2O (R03066, EC 2.5.1.15). Catalysed by dihydropteroate synthase: folP (VC0395_A0167).
10. From the product of step 8: 6-Hydroxymethyl-7,8-dihydropterin diphosphate <=> Dihydropteroate. 6-Hydroxymethyl-7,8-dihydropterin diphosphate + 4-Aminobenzoate <=> Diphosphate + Dihydropteroate (R03067, EC 2.5.1.15). Catalysed by dihydropteroate synthase: folP.
11. Dihydropteroate <=> Dihydrofolate. ATP + Dihydropteroate + L-Glutamate <=> ADP + Orthophosphate + Dihydrofolate (R02237, EC 6.3.2.12, 6.3.2.17). Catalysed by dihydrofolate synthase / folylpolyglutamate synthase: folC (VC0395_A0522).
12. Dihydrofolate <=> Tetrahydrofolate. Tetrahydrofolate + NAD+ <=> Dihydrofolate + NADH + H+ (R00936, EC 1.5.1.3). Catalysed by dihydrofolate reductase: folA (VC0395_A2858). Alternatively: Tetrahydrofolate + NADP+ <=> Dihydrofolate + NADPH + H+ (R00939, EC 1.5.1.3). Catalysed by dihydrofolate reductase: folA.

Reaction sequence 67 (genes listed for only part of it)
1. Acetyl-CoA <=> Pyruvate. Reaction R01196 (ydbK), as in the alternative to steps 1-3 of reaction sequence 50. Alternatively: Reaction R10866 (ydbK), as in the alternative to steps 1-3 of reaction sequence 50.
2. Pyruvate <=> Phosphoenolpyruvate. ATP + Pyruvate + H2O <=> AMP + Phosphoenolpyruvate + Orthophosphate (R00199, EC 2.7.9.2). Catalysed by pyruvate, water dikinase: ppsA (VC0395_0251).
3. Phosphoenolpyruvate <=> Oxaloacetate. Orthophosphate + Oxaloacetate <=> H2O + Phosphoenolpyruvate + CO2 (R00345, EC 4.1.1.31). Catalysed by phosphoenolpyruvate carboxylase: ppc (VC0395_A2222).
4. Oxaloacetate <=> (S)-Malate. Reaction R00342 (mdh), as in step 10 of reaction sequence 5.
5. (S)-Malate <=> Fumarate. Reaction R01082 (VC0395_A0922, fumC), as in step 9 of reaction sequence 5.
6. Fumarate <=> Succinate. Reaction R02164 (sdhA, sdhB, sdhC, sdhD, frdA, frdB, frdC, frdD), as in step 8 of reaction sequence 5.
7. Succinate <=> Succinyl-CoA. Reaction R00405 (sucD, sucC), as in step 7 of reaction sequence 5.
8. Succinyl-CoA <=> 2-Oxoglutarate. Reaction R01197. No gene is listed for this step.
9. 2-Oxoglutarate <=> Isocitrate. Reaction R00267 (icd), as in step 3 of reaction sequence 5.
10. Isocitrate <=> cis-Aconitate. Reaction R01900 (acnB), as in step 2 of reaction sequence 5.
11. cis-Aconitate <=> Citrate. Reaction R01325 (acnB), as in step 2 of reaction sequence 5.
12. Citrate <=> (3S)-Citryl-CoA. Reaction R01322. No gene is listed for this step.
13. (3S)-Citryl-CoA <=> Oxaloacetate + Acetyl-CoA. Reaction R00354. No gene is listed for this step.

Reaction sequence 68 (genes listed for only part of it)
1. alpha-D-Glucose <=> alpha-D-Glucose 6-phosphate. Reaction R01786 or R02189 or R09085. No gene is listed for this step.
2. alpha-D-Glucose 6-phosphate <=> D-Fructose 6-phosphate. Reaction R13199 (pgi), as in step 9 of reaction sequence 4.
3. D-Fructose 6-phosphate <=> D-Fructose 1,6-bisphosphate. ATP + D-Fructose 6-phosphate <=> ADP + D-Fructose 1,6-bisphosphate (R00756, EC 2.7.1.11). Catalysed by 6-phosphofructokinase 1: pfkA (VC0395_A2261).
4. D-Fructose 1,6-bisphosphate <=> Glycerone phosphate + D-Glyceraldehyde 3-phosphate. Reaction R01068 (fbaA), as in step 7 of reaction sequence 17.
5. Glycerone phosphate <=> D-Glyceraldehyde 3-phosphate. Reaction R01015 (tpiA), as in step 6 of reaction sequence 17.
6. D-Glyceraldehyde 3-phosphate <=> 3-Phospho-D-glyceroyl phosphate. Reaction R01061 (gapA-2, gap, gapA-1), as in step 5 of reaction sequence 17.
7. 3-Phospho-D-glyceroyl phosphate <=> 3-Phospho-D-glycerate. Reaction R01512 (pgk), as in step 4 of reaction sequence 17.
8. 3-Phospho-D-glycerate <=> 2-Phospho-D-glycerate. Reaction R01518 (yibO), as in step 3 of reaction sequence 17.
9. 2-Phospho-D-glycerate <=> Phosphoenolpyruvate. Reaction R00658 (eno), as in step 2 of reaction sequence 17.
10. Phosphoenolpyruvate <=> Pyruvate. ATP + Pyruvate <=> ADP + Phosphoenolpyruvate (R00200, EC 2.7.1.40). Catalysed by pyruvate kinase: pykA-2 (VC0395_0647), pykF (VC0395_A0037), pykA-1 (VC0395_A1594).

Reaction sequence 69 (genes listed for only part of it)
1. Sulfur-carrier protein <=> Adenylyl-[sulfur-carrier protein]. Sulfur-carrier protein + ATP <=> Adenylyl-[sulfur-carrier protein] + Diphosphate (R07459, EC 2.7.7.73). Catalysed by sulfur carrier protein ThiS adenylyltransferase: thiF (VC0395_A2450).
2. Adenylyl-[sulfur-carrier protein] <=> Thiocarboxy-[sulfur-carrier protein]. [Enzyme]-S-sulfanylcysteine + Adenylyl-[sulfur-carrier protein] + Reduced acceptor <=> AMP + Thiocarboxy-[sulfur-carrier protein] + [Enzyme]-cysteine + Acceptor (R07461, EC 2.8.1.4). Catalysed by tRNA uracil 4-sulfurtransferase: thiI (VC0395_A0417).
3. New starting compound: L-Tyrosine <=> Iminoglycine. L-Tyrosine + S-Adenosyl-L-methionine + Reduced acceptor <=> Iminoglycine + 4-Cresol + 5'-Deoxyadenosine + L-Methionine + Acceptor (R10246, EC 4.1.99.19). Catalysed by 2-iminoacetate synthase: thiH (VC0395_A2448).
4. 1-Deoxy-D-xylulose 5-phosphate + Iminoglycine + Thiocarboxy-[sulfur-carrier protein] <=> 2-[(2R,5Z)-2-Carboxy-4-methylthiazol-5(2H)-ylidene]ethyl phosphate. 1-Deoxy-D-xylulose 5-phosphate + Iminoglycine + Thiocarboxy-[sulfur-carrier protein] <=> 2-[(2R,5Z)-2-Carboxy-4-methylthiazol-5(2H)-ylidene]ethyl phosphate + Sulfur-carrier protein + 2 H2O (R10247, EC 2.8.1.10). Catalysed by thiazole synthase: thiG (VC0395_A2449).
5. 2-[(2R,5Z)-2-Carboxy-4-methylthiazol-5(2H)-ylidene]ethyl phosphate <=> 2-(2-Carboxy-4-methylthiazol-5-yl)ethyl phosphate. Reaction R09977. No gene is listed for this step.
6. New starting compound: Aminoimidazole ribotide <=> 4-Amino-2-methyl-5-(phosphooxymethyl)pyrimidine. Aminoimidazole ribotide + S-Adenosyl-L-methionine <=> 4-Amino-2-methyl-5-(phosphooxymethyl)pyrimidine + 5'-Deoxyadenosine + L-Methionine + Formate + CO (R03472, EC 4.1.99.17). Catalysed by phosphomethylpyrimidine synthase: thiC (VC0395_A2452).
7. 4-Amino-2-methyl-5-(phosphooxymethyl)pyrimidine <=> 4-Amino-5-hydroxymethyl-2-methylpyrimidine diphosphate. ATP + 4-Amino-2-methyl-5-(phosphooxymethyl)pyrimidine <=> ADP + 4-Amino-5-hydroxymethyl-2-methylpyrimidine diphosphate (R04509, EC 2.7.4.7). Catalysed by hydroxymethylpyrimidine/phosphomethylpyrimidine kinase: thiD (VC0395_A0914).
8. 4-Amino-5-hydroxymethyl-2-methylpyrimidine diphosphate + 2-(2-Carboxy-4-methylthiazol-5-yl)ethyl phosphate <=> Thiamin monophosphate. 4-Amino-5-hydroxymethyl-2-methylpyrimidine diphosphate + 2-(2-Carboxy-4-methylthiazol-5-yl)ethyl phosphate <=> Thiamin monophosphate + Diphosphate + CO2 (R10712, EC 2.5.1.3). Catalysed by thiamine-phosphate pyrophosphorylase: thiE (VC0395_A2451).
9. Thiamin monophosphate <=> Thiamin diphosphate. ATP + Thiamin monophosphate <=> ADP + Thiamin diphosphate (R00617, EC 2.7.4.16). Catalysed by thiamine-monophosphate kinase: thiL (VC0395_A1856).

Reaction sequence 70
1. D-Glyceraldehyde 3-phosphate + Pyruvate <=> 1-Deoxy-D-xylulose 5-phosphate. Pyruvate + D-Glyceraldehyde 3-phosphate <=> 1-Deoxy-D-xylulose 5-phosphate + CO2 (R05636, EC 2.2.1.7). Catalysed by 1-deoxy-D-xylulose-5-phosphate synthase: dxs (VC0395_A0412).
2. 1-Deoxy-D-xylulose 5-phosphate <=> 2-C-Methyl-D-erythritol 4-phosphate. 2-C-Methyl-D-erythritol 4-phosphate + NADP+ <=> 1-Deoxy-D-xylulose 5-phosphate + NADPH + H+ (R05688, EC 1.1.1.267). Catalysed by 1-deoxy-D-xylulose-5-phosphate reductoisomerase: dxr (VC0395_A1845).
3. 2-C-Methyl-D-erythritol 4-phosphate <=> 4-(Cytidine 5'-diphospho)-2-C-methyl-D-erythritol. 2-C-Methyl-D-erythritol 4-phosphate + CTP <=> 4-(Cytidine 5'-diphospho)-2-C-methyl-D-erythritol + Diphosphate (R05633, EC 2.7.7.60). Catalysed by 2-C-methyl-D-erythritol 4-phosphate cytidylyltransferase: ispD (VC0395_A0056).

Name of this pathway: Metabolic pathways - Vibrio cholerae O1 O395
KEGG pathway vco01100
